AGORA2 Escherichia coli 2871950: Fructose and mannose metabolism
Organism: Escherichia coli 2871950
27 reactions and 56 genes.

- beta-D-Fructose 2-phosphate + H2O <-> D-Fructose + H+ + phosphate in the cytosol. D-Fructose 2-phosphate phosphatase, encoded by WP_001299673.1.
- ATP + D-Fructose -> ADP + D-Fructose 6-phosphate + H+ in the cytosol. Hexokinase (D-Fructose:ATP) (EC 2.7.1.1, 2.7.1.4), no gene assigned.
- ADP + D-Fructose 6-phosphate <-> AMP + D-Fructose 1,6-bisphosphate + H+ in the cytosol. ADP:D-fructose-6-phosphate 1-phosphotransferase, encoded by WP_000621647.1 or WP_001300603.1 or WP_001705639.1 or EC2871950_RS21435 or EC2871950_RS24205.
- D-Mannitol 1-phosphate + NAD+ <-> D-Fructose 6-phosphate + H+ + NADH in the cytosol. mannitol-1-phosphate 5-dehydrogenase (EC 1.1.1.17), encoded by (WP_071525045.1 or WP_071524900.1 or WP_000645420.1 or EC2871950_RS20400 or WP_071594496.1) or (WP_071525045.1 or WP_071524900.1 or WP_000645420.1 or WP_071594496.1 or EC2871950_RS20400).
- D-Mannose 6-phosphate <-> D-Fructose 6-phosphate in the cytosol. Mannose-6-Phosphate Isomerase (EC 5.3.1.8), encoded by EC2871950_RS11195 or EC2871950_RS11270 or EC2871950_RS08800 or WP_001706327.1.
- NAD+ + D-Sorbitol 6-phosphate <-> D-Fructose 6-phosphate + H+ + NADH in the cytosol. sorbitol-6-phosphate dehydrogenase (EC 1.1.1.140), encoded by EC2871950_RS15215 or EC2871950_RS15215.
- ATP + D-Fructose -> ADP + D-Fructose 1-phosphate + H+ in the cytosol. Ketohexokinase (EC 2.7.1.3), encoded by EC2871950_RS22580.
- D-Fructose 1-phosphate <-> Dihydroxyacetone phosphate + D-Glyceraldehyde in the cytosol. D-Fructose 1-Phosphate D-Glyceraldehyde-3-Phosphate-Lyase (EC 4.1.2.13), encoded by EC2871950_RS16385 or WP_000440781.1.
- L-Fuculose 1-phosphate <-> Dihydroxyacetone phosphate + (S)-lactaldehyde in the cytosol. L-fuculose 1-phosphate aldolase (EC 4.1.2.17), encoded by EC2871950_RS15735 or EC2871950_RS17940.
- L-Rhamnulose 1-phosphate <-> Dihydroxyacetone phosphate + (S)-lactaldehyde in the cytosol. Rhamnulose-1-phosphate aldolase (EC 4.1.2.19), encoded by EC2871950_RS22195 or WP_001179745.1.
- D-Mannitol + NAD+ <-> D-Fructose + H+ + NADH in the cytosol. D-mannitol dehydrogenase (EC 1.1.1.67, 1.1.1.11), encoded by EC2871950_RS11550 or WP_001005232.1.
- D-glucose <-> D-Fructose in the cytosol. xylose isomerase (EC 5.3.1.5), encoded by (WP_001706632.1 or WP_001149581.1 or EC2871950_RS20180 or WP_001397176.1) or (WP_000789986.1 or EC2871950_RS22840).
- ATP + Erythritol <-> ADP + D-Erythritol 4-phosphate in the cytosol. ATP:erythritol 4-phosphotransferase, encoded by WP_001706687.1 or EC2871950_RS22320.
- beta-D-fructofuranose 2,6-bisphosphate(4-) + H2O -> D-Fructose 6-phosphate + phosphate in the cytosol. Fructose-2, 6-Bisphosphate 2-Phosphatase (EC 3.1.3.46), encoded by EC2871950_RS02485.
- L-fucose <-> L-fuculose in the cytosol. L-fucose isomerase (EC 5.3.1.25), encoded by EC2871950_RS15760 or WP_001706509.1.
- ATP + L-fuculose -> ADP + L-Fuculose 1-phosphate + H+ in the cytosol. L-fuculokinase (EC 2.7.1.51), encoded by (WP_001706510.1 or EC2871950_RS15765) or WP_001706702.1.
- ATP + L-fucose -> ADP + L-Fucose 1-phosphate + H+ in the cytosol. Fucokinase (EC 2.7.1.52), encoded by EC2871950_RS12255 or WP_000091263.1.
- ATP + D-Mannose -> ADP + H+ + D-Mannose 6-phosphate in the cytosol. Hexokinase (D-Mannose:ATP) (EC 2.7.1.1, 2.7.1.7), no gene assigned.
- D-Mannose 1-phosphate <-> D-Mannose 6-phosphate in the cytosol. Phosphomannomutase (EC 5.4.2.8), encoded by EC2871950_RS11265 or EC2871950_RS11190.
- GDP + H+ + D-Mannose 1-phosphate -> GDP-alpha-D-mannose(2-) + phosphate in the cytosol. Mannose-1-Phosphate Guanylyltransferase (GDP) (EC 2.7.7.22), encoded by (EC2871950_RS11270 or EC2871950_RS11195) or (EC2871950_RS11195 or EC2871950_RS11270).
- GDP-alpha-D-mannose(2-) -> GDP-4-dehydro-6-deoxy-alpha-D-mannose(2-) + H2O in the cytosol. GDP-D-Mannose Dehydratase (EC 4.2.1.47), encoded by WP_000048190.1 or EC2871950_RS11290.
- GDP-4-dehydro-6-deoxy-alpha-D-mannose(2-) + H+ + NADPH -> GDP-L-fucose(2-) + NADP+ in the cytosol. GDP-L-Fucose Synthase (EC 1.1.1.271), encoded by EC2871950_RS11285.
- H2O + mannotriose (beta-1,4) <-> D-Galactose + Melibiose in the cytosol. Alpha-galactosidase (EC 3.2.1.22), encoded by EC2871950_RS16970 or EC2871950_RS23375 or WP_001706555.1.
- H2O + D-Mannitol 1-phosphate -> D-Mannitol + phosphate in the cytosol. mannitol 1 phosphatase, encoded by EC2871950_RS05155.
- L-Rhamnose <-> L-Rhamnulose in the cytosol. L-rhamnose isomerase (EC 5.3.1.14), encoded by (EC2871950_RS22200 or WP_001311268.1) or (WP_001311268.1 or EC2871950_RS22200).
- ATP + L-Rhamnulose -> ADP + H+ + L-Rhamnulose 1-phosphate in the cytosol. rhamnulokinase (EC 2.7.1.5), encoded by EC2871950_RS22205 or WP_000144060.1.
- H2O + NAD+ + Salicylaldehyde <-> 2 H+ + NADH + Salicylic acid, o-Hydroxybenzoic acid in the cytosol. salicylaldehyde:NAD+ oxidoreductase, encoded by EC2871950_RS19495 or WP_000799956.1.

Genes: WP_000621647.1, WP_001300603.1, WP_001705639.1, EC2871950_RS21435, EC2871950_RS24205, WP_001299673.1, WP_001706687.1, EC2871950_RS22320, EC2871950_RS16385, WP_000440781.1, EC2871950_RS02485, EC2871950_RS15760, WP_001706509.1, WP_001706510.1, EC2871950_RS15765, WP_001706702.1, EC2871950_RS15735, EC2871950_RS17940, EC2871950_RS12255, WP_000091263.1, EC2871950_RS11285, WP_000048190.1, EC2871950_RS11290, EC2871950_RS22580, WP_071525045.1, WP_071524900.1, WP_000645420.1, EC2871950_RS20400, WP_071594496.1, EC2871950_RS11270, EC2871950_RS11195, EC2871950_RS08800, WP_001706327.1, EC2871950_RS16970, EC2871950_RS23375, WP_001706555.1, EC2871950_RS11550, WP_001005232.1, EC2871950_RS05155, EC2871950_RS11265, EC2871950_RS11190, EC2871950_RS22200, WP_001311268.1, EC2871950_RS22205, WP_000144060.1, EC2871950_RS22195, WP_001179745.1, EC2871950_RS15215, EC2871950_RS19495, WP_000799956.1, WP_001706632.1, WP_001149581.1, EC2871950_RS20180, WP_001397176.1, WP_000789986.1, EC2871950_RS22840